Vitamin B2 metabolism in Staphylococcus aureus M1228
Subsystem of AGORA2 Staphylococcus aureus M1228, a genome-scale metabolic model of Staphylococcus aureus M1228, version 2.01. It holds 14 reactions and 13 genes.

- D-ribulose 5-phosphate(2-) -> 3,4-dihydroxy-2-butanone 4-phosphate + Formate + proton in the cytosol. 3,4-Dihydroxy-2-butanone-4-phosphate synthase (EC 4.1.99.12), encoded by 1303785.3.2358_6.peg.
- 4-(1-D-Ribitylamino)-5-aminouracil + 3,4-dihydroxy-2-butanone 4-phosphate -> 6,7-Dimethyl-8-(1-D-ribityl)lumazine + 2 Water + hydrogenphosphate in the cytosol. riboflavin synthase (EC 2.5.1.9), encoded by 1303785.3.2357_8.peg.
- 2 6,7-Dimethyl-8-(1-D-ribityl)lumazine -> 4-(1-D-Ribitylamino)-5-aminouracil + Riboflavin in the cytosol. riboflavin synthase (EC 2.5.1.9), encoded by 1303785.3.2359_10.peg.
- ATP + Riboflavin -> ADP + FMN + proton in the cytosol. Riboflavin Kinase (EC 2.7.1.26), encoded by 1303785.3.1786_19_17.peg.
- ATP + FMN + proton -> Flavin adenine dinucleotide oxidized + Diphosphate in the cytosol. FMN Adenylyltransferase (EC 2.7.7.2), encoded by 1303785.3.1786_19_17.peg.
- FMN + proton + Nicotinamide adenine dinucleotide - reduced -> Reduced FMN + Nicotinamide adenine dinucleotide in the cytosol. FMN reductase (EC 1.5.1.29), encoded by I894_RS08770.
- 2,5-Diamino-6-(ribosylamino)-4-(3H)-pyrimidinone 5-phosphate + Water + proton -> 5-Amino-6-(5-phosphoribosylamino)uracil + Ammonium in the cytosol. diaminohydroxyphosphoribosylaminopryrimidine deaminase (25drapp) (EC 3.5.4.26), encoded by 1303785.3.2360_2_5.peg.
- 5-Amino-6-(5-phosphoribosylamino)uracil + proton + Nicotinamide adenine dinucleotide phosphate - reduced -> 5-Amino-6-(5-phosphoribitylamino)uracil + Nicotinamide adenine dinucleotide phosphate in the cytosol. 5-amino-6-(5-phosphoribosylamino)uracil reductase (EC 1.1.1.193), encoded by 1303785.3.2360_2_5.peg.
- 5-Amino-6-(5-phosphoribitylamino)uracil + Water -> 4-(1-D-Ribitylamino)-5-aminouracil + hydrogenphosphate in the cytosol. pyrimidine phosphatase (EC 3.1.3.-), encoded by 1303785.3.1476.peg.
- 4 Fe2+ + 4 proton + O2 -> 4 Fe3+ + 2 Water in the cytosol. Ferroxidase (EC 1.16.3.1), encoded by I894_RS04445.
- GTP + 3 Water -> 2,5-Diamino-6-hydroxy-4-(5-phosphoribosylamino)-pyrimidine + Formate + 2 proton + Diphosphate in the cytosol. GTP cyclohydrolase II (EC 3.5.4.25), encoded by 1303785.3.2358_6.peg.
- 2,5-Diamino-6-hydroxy-4-(5-phosphoribosylamino)-pyrimidine + Water + proton -> 5-Amino-6-(5-phosphoribosylamino)uracil + Ammonium in the cytosol. diaminohydroxyphosphoribosylaminopyrimidine deaminase (EC 3.5.4.26), encoded by I894_RS15725 and I894_RS15725.
- ATP + GTP -> AMP + Guanosine 3-diphosphate 5-triphosphate + proton in the cytosol. GTP diphosphokinase (EC 2.7.6.5), encoded by I894_RS15105 or (I894_RS11590 or I894_RS06260).
- Water + NMN -> hydrogenphosphate + N-Ribosylnicotinamide in the cytosol. 5-Nucleotidase (dTMP) (EC 3.1.3.35, 3.1.3.5, 3.1.3.89), encoded by I894_RS07400.

Genes: 1303785.3.2360_2_5.peg, 1303785.3.2358_6.peg, I894_RS15725, I894_RS04445, 1303785.3.1786_19_17.peg, I894_RS08770, I894_RS15105, I894_RS11590, I894_RS06260, I894_RS07400, 1303785.3.1476.peg, 1303785.3.2357_8.peg, 1303785.3.2359_10.peg